AGORA2 Streptococcus dysgalactiae subsp equisimilis ATCC 12394: Cholesterol metabolism
Organism: Streptococcus dysgalactiae subsp equisimilis ATCC 12394
5 reactions and 6 genes.

- Dimethylallyl diphosphate + Isopentenyl diphosphate => Geranyl diphosphate + Diphosphate in the cytosol. Dimethylallyltranstransferase (EC 2.5.1.1), encoded by unknown genes and SDE12394_RS07375 and unknown gene.
- Geranyl diphosphate + Isopentenyl diphosphate => Farnesyl diphosphate + Diphosphate in the cytosol. Geranyltranstransferase (EC 2.5.1.10), encoded by (SDE12394_RS07375 and unknown genes or SDE12394_RS07375.
- Farnesyl diphosphate + Isopentenyl diphosphate => 2-trans,6-trans,10-trans-geranylgeranyl diphosphate(3-) + Diphosphate in the cytosol. Farnesyltranstransferase (EC 2.5.1.29), encoded by (SDE12394_RS05225 or SDE12394_RS00615) or SDE12394_RS05235.
- Farnesyl diphosphate + Isopentenyl diphosphate => Diphosphate + trans,trans,cis-Geranylgeranyl diphosphate in the cytosol. Farnesyltranstransferase (Trans, Trans, Cis-Geranylgeranyl Diphosphate-Generating) (EC 2.5.1.-), encoded by SDE12394_RS01190.
- H+ + NADH + O2 + squalene => (S)-2,3-epoxysqualene + H2O + NAD+ in the cytosol. Squalene epoxidase (nad[c]), encoded by WP_014612432.1.

Genes: SDE12394_RS07375, SDE12394_RS05225, SDE12394_RS00615, SDE12394_RS05235, SDE12394_RS01190, WP_014612432.1